Beta oxidation of phytanic acid (peroxisomal) in Homo sapiens
Subsystem of blankName (saracardoso/Metabolic_Models), a genome-scale metabolic model of Homo sapiens. It holds 21 reactions and 24 genes.

1. MAR03480, EC 6.2.1.24
   AMP + phytanoyl-CoA + PPi <=> ATP + CoA + phytanic acid  (cytosol)
   Genes: SLC27A2
   Evidence: PMID 11356164, 11356164

2. MAR03482, EC 6.2.1.24
   AMP + phytanoyl-CoA + PPi <=> ATP + CoA + phytanic acid  (peroxisome)
   Genes: SLC27A2
   Evidence: PMID 11356164, 11356164, 10198260

3. MAR03484, EC 1.14.11.18
   AKG + O2 + phytanoyl-CoA => 2-hydroxyphytanoyl-CoA + CO2 + succinate  (peroxisome)
   Genes: PHYH
   Evidence: PMID 8954107, 8954107, 16186124, 11555634

4. MAR03486, EC 4.1.-.-
   2-hydroxyphytanoyl-CoA => 2(S)-pristanal + formyl-CoA  (peroxisome)
   Genes: HACL1 or KRTAP11-1
   Evidence: PMID 10468558, 10468558, 9166898

5. MAR03488, EC 1.14.11.18
   2(S)-pristanal + H2O + NAD+ => (2R,6S,10S)-pristanate + 2 H+ + NADH  (peroxisome)
   Genes: PHYH
   Evidence: PMID 9662422, 9662422, 11356164, 11356164

6. MAR03489, EC 6.2.1.3
   (2R,6S,10S)-pristanate + ATP + CoA <=> (2S)-pristanoyl-CoA + AMP + PPi  (peroxisome)
   Genes: ACSL4 or ACSBG1 or ACOT2 or ACSL3 or ACSBG2 or SLC27A2 or ACSL1 or ACSL6 or ACOT4 or ACSL5 or MEIKIN
   Evidence: PMID 11356164, 11356164

7. MAR03491, EC 5.1.99.4
   (2R)-pristanoyl-CoA <=> (2S)-pristanoyl-CoA  (peroxisome)
   Genes: AMACR
   Evidence: PMID 11060344, 11060359, 7649182

8. MAR03498, EC 1.3.3.6
   (2S)-pristanoyl-CoA + O2 => H2O2 + trans-2,3-dehydropristanoyl-CoA  (peroxisome)
   Genes: ACOX3 or ACOX1
   Evidence: PMID 11356164, 9271077, 11356164, 8387517, 8943006, 15599942

9. MAR03501, EC 4.2.1.17
   H2O + trans-2,3-dehydropristanoyl-CoA => 3-hydroxypristanoyl-CoA  (peroxisome)
   Genes: HADHA and EHHADH and ECI1 and ECI2
   Evidence: PMID 11060359, 16385454, 8902629, 9089413

10. MAR03503, EC 1.1.1.35, 1.1.1.211
   3-hydroxypristanoyl-CoA + NAD+ => 3-ketopristanoyl-CoA + H+ + NADH  (peroxisome)
   Genes: ACAA1 and EHHADH and HSD17B4
   Evidence: PMID 11060359, 16385454, 8902629, 9089413

11. MAR03505, EC 2.3.1.154
   3-ketopristanoyl-CoA + CoA => 4,8,12-trimethyltridecanoyl-CoA + propanoyl-CoA  (peroxisome)
   Genes: ACAA1 and MYO5B
   Evidence: PMID 10706581, 16685654

12. MAR03506, EC 1.3.3.6
   4,8,12-trimethyltridecanoyl-CoA + O2 => (4R,8R,12R)-trimethyl-(2E)-tridecenoyl-CoA + H2O2  (peroxisome)
   Genes: ACOX3 or ACOX1
   Evidence: PMID 11356164, 9271077, 11356164, 9271077, 9469587

13. MAR03508, EC 4.2.1.17
   (4R,8R,12R)-trimethyl-(2E)-tridecenoyl-CoA + H2O => 3(R)-hydroxy-(4R,8R,12R)-trimethyl-tridecanoyl-CoA  (peroxisome)
   Genes: HADHA and EHHADH and ECI1 and ECI2
   Evidence: PMID 11060359, 11060359

14. MAR03509, EC 1.1.1.35, 1.1.1.211
   3(R)-hydroxy-(4R,8R,12R)-trimethyl-tridecanoyl-CoA + NAD+ => 3-oxo-(4R,8R,12R)-trimethyl-tridecanoyl-CoA + H+ + NADH  (peroxisome)
   Genes: ACAA1 and EHHADH and HSD17B4
   Evidence: PMID 11060359, 11060359

15. MAR03510, EC 2.3.1.16
   3-oxo-(4R,8R,12R)-trimethyl-tridecanoyl-CoA + CoA => (2R,6R,10R)-trimethyl-hendecanoyl-CoA + acetyl-CoA  (peroxisome)
   Genes: ACAA1 and MYO5B
   Evidence: PMID 11060359, 11060359

16. MAR03511, EC 5.1.99.4
   (2R,6R,10R)-trimethyl-hendecanoyl-CoA => (2S,6R,10R)-trimethyl-hendecanoyl-CoA  (peroxisome)
   Genes: AMACR
   Evidence: PMID 11060359, 11060359

17. MAR03512, EC 1.3.3.6
   (2S,6R,10R)-trimethyl-hendecanoyl-CoA + O2 => (2S,6R,10R)-trimethyl-(2E)-hendecenoyl-CoA + H2O2  (peroxisome)
   Genes: ACOX3 or ACOX1
   Evidence: PMID 11356164, 9271077, 11356164, 9271077

18. MAR03513, EC 4.2.1.17
   (2S,6R,10R)-trimethyl-(2E)-hendecenoyl-CoA + H2O => 3(R)-hydroxy-(2S,6R,10)-trimethyl-hendecanoyl-CoA  (peroxisome)
   Genes: HADHA and EHHADH and ECI1 and ECI2
   Evidence: PMID 11060359, 11060359

19. MAR03514, EC 1.1.1.35, 1.1.1.211
   3(R)-hydroxy-(2S,6R,10)-trimethyl-hendecanoyl-CoA + NAD+ => 3-oxo-(2S,6R,10R)-trimethyl-hendecanoyl-CoA + H+ + NADH  (peroxisome)
   Genes: ACAA1 and EHHADH and HSD17B4
   Evidence: PMID 11060359, 11060359

20. MAR03515, EC 2.3.1.154
   3-oxo-(2S,6R,10R)-trimethyl-hendecanoyl-CoA + CoA => 4(R),8-dimethyl-nonanoyl-CoA + propanoyl-CoA  (peroxisome)
   Genes: ACAA1 and MYO5B
   Evidence: PMID 11060359, 11060359

21. MAR03493, EC 6.2.1.-
   (2R)-pristanoyl-CoA + AMP + PPi <=> ATP + CoA + pristanic acid  (peroxisome)
   Genes: SLC27A2
   Evidence: PMID 11356164, 11356164, 10198260

Genes: SLC27A2, PHYH, HACL1, KRTAP11-1, ACSL4, ACSBG1, ACOT2, ACSL3, ACSBG2, ACSL1, ACSL6, ACOT4, ACSL5, MEIKIN, AMACR, ACOX3, ACOX1, HADHA, EHHADH, ECI1, ECI2, ACAA1, HSD17B4, MYO5B